Beta-alanine metabolism in Vibrio cholerae O1 biovar El Tor str N16961
Subsystem of AGORA2 Vibrio cholerae O1 biovar El Tor str N16961, a genome-scale metabolic model of Vibrio cholerae O1 biovar El Tor str N16961, version 2.01. It holds 4 reactions and 3 genes.

reaction | equation | compartment | EC | gene rule | PMID
Aminobutyraldehyde Dehydrogenase | 4-Aminobutanal + Water + Nicotinamide adenine dinucleotide -> 4-Aminobutanoate + 2 proton + Nicotinamide adenine dinucleotide - reduced | cytosol | 1.2.1.-, 1.2.1.19, 1.2.1.3 | VCA1067 or VC0819 or VC1819 | -
4-Aminobutyraldehyde:nad[c]+ oxidoreductase | 4-Aminobutanal + Water + Nicotinamide adenine dinucleotide phosphate <-> 4-Aminobutanoate + 2 proton + Nicotinamide adenine dinucleotide phosphate - reduced | cytosol | 1.2.1.3 | VC1819 or VC0819 or VCA1067 | -
Aspartate 1-Decarboxylase | L-aspartate + proton -> beta-alanine + Carbon dioxide | cytosol | 4.1.1.11, 4.1.1.15 | - | -
Beta-Aminopropion Aldehyde:NAD+ Oxidoreductase | beta-Aminopropion aldehyde + Water + Nicotinamide adenine dinucleotide -> beta-alanine + 2 proton + Nicotinamide adenine dinucleotide - reduced | cytosol | - | VC1819 or VC0819 or VCA1067 | -

Genes: VCA1067, VC0819, VC1819